One subsystem of AGORA2 Helicobacter pylori G27, a genome-scale metabolic model of Helicobacter pylori G27, version 2.01: 10 reactions and 1 gene.
Reactions are grouped by the subsystem they have in other AGORA2 strains.

1. Cobinamide adenyltransferase, EC 2.5.1.17
   ATP + Cobinamide + H+ <=> Adenosyl cobinamide + triphosphate(5-)  (cytoplasm)

2. Adenosyl cobinamide kinase, EC 2.7.1.156
   Adenosyl cobinamide + ATP => Adenosyl cobinamide phosphate + ADP + H+  (cytoplasm)

3. Adenosyl cobinamide phosphate guanyltransferase, EC 2.7.1.156
   Adenosyl cobinamide phosphate + GTP + H+ => Adenosine-GDP-cobinamide + Diphosphate  (cytoplasm)

4. Adenosylcobalamin 5-phosphate synthase, EC 3.1.3.73
   Adenosine-GDP-cobinamide + N1-(alpha-D-ribosyl)-5,6-dimethylbenzimidazole => Adenosylcobalamin + GMP + H+  (cytoplasm)

5. Oxygen Independent coproporphyrinogen-III oxidase, EC 1.3.99.22
   2 S-Adenosyl-L-methionine + Coproporphyrinogen III => 2 CO2 + 2 5-Deoxyadenosine + 2 L-methionine + Protoporphyrinogen IX  (cytoplasm)
   Genes: HPG27_RS03245

6. protoporphyrinogen oxidase (anaerobic), EC 1.3.3.4
   3 Fumarate + Protoporphyrinogen IX => Protoporphyrin + 3 Succinate  (cytoplasm)

7. alpha-ribazole 5-phosphate phosphatase, EC 3.1.3.-
   N1-(5-Phospho-alpha-D-ribosyl)-5,6-dimethylbenzimidazole + H2O => phosphate + N1-(alpha-D-ribosyl)-5,6-dimethylbenzimidazole  (cytoplasm)

8. uroporphyrinogen methyltransferase, EC 2.1.1.107
   2 S-Adenosyl-L-methionine + Uroporphyrinogen III => 2 S-Adenosyl-L-homocysteine + dihydrosirohydrochlorin + H+  (cytoplasm)

9. sirohydrochlorin dehydrogenase (NAD), EC 1.3.1.76, 2.1.1.107
   dihydrosirohydrochlorin + NAD+ => H+ + NADH + sirohydrochlorin  (cytoplasm)

10. sirohydrochlorin ferrochelatase, EC 2.1.1.107, 1.3.1.76, 4.99.1.4
   Fe2+ + sirohydrochlorin => 3 H+ + Siroheme  (cytoplasm)

Subsystem: Vitamin B12 metabolism